Transport reactions in Homo sapiens (part 5 of 14)
Subsystem of ecModel (SysBioChalmers/EnzymeConstrained_humanModels), a genome-scale metabolic model of Homo sapiens. It holds 3089 reactions and 315 genes.

reaction | equation | compartment | EC | gene rule | PMID
HMR_5517 | methionine [cytosol] + proline [extracellular] -> methionine [extracellular] + proline [cytosol] | several | - | SLC7A5 | -
HMR_5650 | methionine [extracellular] + Na+ [extracellular] + serine [cytosol] -> methionine [cytosol] + Na+ [cytosol] + serine [extracellular] | several | - | SLC7A6 or SLC7A5 | -
HMR_5500 | methionine [cytosol] + serine [extracellular] -> methionine [extracellular] + serine [cytosol] | several | - | SLC7A5 | -
HMR_5651 | methionine [extracellular] + Na+ [extracellular] + tryptophan [cytosol] -> methionine [cytosol] + Na+ [cytosol] + tryptophan [extracellular] | several | - | SLC7A6 or SLC7A5 | -
HMR_5513 | methionine [cytosol] + phenylalanine [extracellular] -> methionine [extracellular] + phenylalanine [cytosol] | several | - | SLC7A5 | -
HMR_5652 | methionine [extracellular] + Na+ [extracellular] + phenylalanine [cytosol] -> methionine [cytosol] + Na+ [cytosol] + phenylalanine [extracellular] | several | - | SLC7A6 or SLC7A5 | -
HMR_5519 | methionine [cytosol] + valine [extracellular] -> methionine [extracellular] + valine [cytosol] | several | - | SLC7A5 | -
HMR_5653 | methionine [extracellular] + Na+ [extracellular] + tyrosine [cytosol] -> methionine [cytosol] + Na+ [cytosol] + tyrosine [extracellular] | several | - | SLC7A6 or SLC7A5 | -
HMR_5520 | methionine [cytosol] + threonine [extracellular] -> methionine [extracellular] + threonine [cytosol] | several | - | SLC7A5 | -
HMR_5655 | leucine [cytosol] + methionine [extracellular] + Na+ [extracellular] -> leucine [extracellular] + methionine [cytosol] + Na+ [cytosol] | several | - | SLC7A6 or SLC7A5 | -
HMR_5725 | leucine [extracellular] + Na+ [extracellular] + serine [cytosol] -> leucine [cytosol] + Na+ [cytosol] + serine [extracellular] | several | - | SLC7A6 | -
HMR_5505 | leucine [cytosol] + serine [extracellular] -> leucine [extracellular] + serine [cytosol] | several | - | SLC7A5 | -
HMR_5726 | leucine [extracellular] + methionine [cytosol] + Na+ [extracellular] -> leucine [cytosol] + methionine [extracellular] + Na+ [cytosol] | several | - | SLC7A6 | -
HMR_5526 | leucine [cytosol] + tryptophan [extracellular] -> leucine [extracellular] + tryptophan [cytosol] | several | - | SLC7A5 | -
HMR_5727 | leucine [extracellular] + Na+ [extracellular] + tryptophan [cytosol] -> leucine [cytosol] + Na+ [cytosol] + tryptophan [extracellular] | several | - | SLC7A6 | -
HMR_5535 | leucine [cytosol] + phenylalanine [extracellular] -> leucine [extracellular] + phenylalanine [cytosol] | several | - | SLC7A5 or ABCA1 | -
HMR_5728 | leucine [extracellular] + Na+ [extracellular] + phenylalanine [cytosol] -> leucine [cytosol] + Na+ [cytosol] + phenylalanine [extracellular] | several | - | SLC7A6 | -
HMR_5543 | leucine [cytosol] + tyrosine [extracellular] -> leucine [extracellular] + tyrosine [cytosol] | several | - | SLC7A5 | -
HMR_5729 | leucine [extracellular] + Na+ [extracellular] + tyrosine [cytosol] -> leucine [cytosol] + Na+ [cytosol] + tyrosine [extracellular] | several | - | SLC7A6 | -
HMR_5557 | leucine [cytosol] + proline [extracellular] -> leucine [extracellular] + proline [cytosol] | several | - | SLC7A5 | -
HMR_5731 | leucine [extracellular] + Na+ [extracellular] + proline [cytosol] -> leucine [cytosol] + Na+ [cytosol] + proline [extracellular] | several | - | SLC7A6 | -
HMR_5559 | leucine [cytosol] + valine [extracellular] -> leucine [extracellular] + valine [cytosol] | several | - | SLC7A5 | -
HMR_5733 | leucine [extracellular] + Na+ [extracellular] + valine [cytosol] -> leucine [cytosol] + Na+ [cytosol] + valine [extracellular] | several | - | SLC7A6 | -
HMR_5560 | leucine [cytosol] + threonine [extracellular] -> leucine [extracellular] + threonine [cytosol] | several | - | SLC7A5 | -
HMR_5734 | leucine [extracellular] + Na+ [extracellular] + threonine [cytosol] -> leucine [cytosol] + Na+ [cytosol] + threonine [extracellular] | several | - | SLC7A6 | -
HMR_5640 | leucine [cytosol] + Na+ [extracellular] + serine [extracellular] -> leucine [extracellular] + Na+ [cytosol] + serine [cytosol] | several | - | SLC7A6 or SLC7A5 | -
HMR_5736 | isoleucine [cytosol] + leucine [extracellular] + Na+ [extracellular] -> isoleucine [extracellular] + leucine [cytosol] + Na+ [cytosol] | several | - | SLC7A6 | -
HMR_5902 | isoleucine [extracellular] + lysine [cytosol] + Na+ [extracellular] -> isoleucine [cytosol] + lysine [extracellular] + Na+ [cytosol] | several | - | SLC7A6 | -
HMR_5646 | isoleucine [cytosol] + Na+ [extracellular] + serine [extracellular] -> isoleucine [extracellular] + Na+ [cytosol] + serine [cytosol] | several | - | SLC7A6 or SLC7A5 | -
HMR_5903 | arginine [cytosol] + isoleucine [extracellular] + Na+ [extracellular] -> arginine [extracellular] + isoleucine [cytosol] + Na+ [cytosol] | several | - | SLC7A6 | -
HMR_5661 | isoleucine [cytosol] + methionine [extracellular] + Na+ [extracellular] -> isoleucine [extracellular] + methionine [cytosol] + Na+ [cytosol] | several | - | SLC7A6 or SLC7A5 | -
HMR_5904 | isoleucine [extracellular] + Na+ [extracellular] + ornithine [cytosol] -> isoleucine [cytosol] + Na+ [cytosol] + ornithine [extracellular] | several | - | SLC7A6 | -
HMR_5676 | isoleucine [cytosol] + Na+ [extracellular] + tryptophan [extracellular] -> isoleucine [extracellular] + Na+ [cytosol] + tryptophan [cytosol] | several | - | SLC7A6 or SLC7A5 | -
HMR_5905 | histidine [cytosol] + isoleucine [extracellular] + Na+ [extracellular] -> histidine [extracellular] + isoleucine [cytosol] + Na+ [cytosol] | several | - | SLC7A6 | -
HMR_5691 | isoleucine [cytosol] + Na+ [extracellular] + phenylalanine [extracellular] -> isoleucine [extracellular] + Na+ [cytosol] + phenylalanine [cytosol] | several | - | SLC7A6 | -
HMR_5906 | citrulline [cytosol] + isoleucine [extracellular] + Na+ [extracellular] -> citrulline [extracellular] + isoleucine [cytosol] + Na+ [cytosol] | several | - | SLC7A6 | -
HMR_5706 | isoleucine [cytosol] + Na+ [extracellular] + tyrosine [extracellular] -> isoleucine [extracellular] + Na+ [cytosol] + tyrosine [cytosol] | several | - | SLC7A6 | -
HMR_9594 | chloride [extracellular] + isoleucine [extracellular] + 2 Na+ [extracellular] -> chloride [cytosol] + isoleucine [cytosol] + 2 Na+ [cytosol] | several | - | SLC6A9 or SLC6A14 | -
HMR_5751 | isoleucine [cytosol] + Na+ [extracellular] + proline [extracellular] -> isoleucine [extracellular] + Na+ [cytosol] + proline [cytosol] | several | - | SLC7A6 | -
(reversible) | isoleucine [extracellular] -> isoleucine [cytosol] | several | - | SLC7A5 or SLC36A1 or SLC7A1 or SLC43A2 | -
HMR_5781 | isoleucine [cytosol] + Na+ [extracellular] + valine [extracellular] -> isoleucine [extracellular] + Na+ [cytosol] + valine [cytosol] | several | - | SLC7A6 | -
(reversible) | isoleucine [extracellular] + serine [cytosol] -> isoleucine [cytosol] + serine [extracellular] | several | - | SLC7A5 | -
HMR_5796 | isoleucine [cytosol] + Na+ [extracellular] + threonine [extracellular] -> isoleucine [extracellular] + Na+ [cytosol] + threonine [cytosol] | several | - | SLC7A6 | -
(reversible) | isoleucine [extracellular] + methionine [cytosol] -> isoleucine [cytosol] + methionine [extracellular] | several | - | SLC7A5 | -
(reversible) | glycine [extracellular] + isoleucine [cytosol] -> glycine [cytosol] + isoleucine [extracellular] | several | - | SLC7A5 | -
(reversible) | isoleucine [extracellular] + tryptophan [cytosol] -> isoleucine [cytosol] + tryptophan [extracellular] | several | - | SLC7A5 or ABCA1 | -
(reversible) | alanine [extracellular] + isoleucine [cytosol] -> alanine [cytosol] + isoleucine [extracellular] | several | - | SLC7A5 | -
(reversible) | isoleucine [extracellular] + phenylalanine [cytosol] -> isoleucine [cytosol] + phenylalanine [extracellular] | several | - | SLC7A5 or ABCA1 | -
(reversible) | glutamine [extracellular] + isoleucine [cytosol] -> glutamine [cytosol] + isoleucine [extracellular] | several | - | SLC7A5 | -
(reversible) | isoleucine [extracellular] + tyrosine [cytosol] -> isoleucine [cytosol] + tyrosine [extracellular] | several | - | SLC7A5 | -
(reversible) | cysteine [extracellular] + isoleucine [cytosol] -> cysteine [cytosol] + isoleucine [extracellular] | several | - | SLC7A5 | -
(reversible) | isoleucine [extracellular] + leucine [cytosol] -> isoleucine [cytosol] + leucine [extracellular] | several | - | SLC7A5 | -
(reversible) | asparagine [extracellular] + isoleucine [cytosol] -> asparagine [cytosol] + isoleucine [extracellular] | several | - | SLC7A5 | -
(reversible) | isoleucine [extracellular] + proline [cytosol] -> isoleucine [cytosol] + proline [extracellular] | several | - | SLC7A5 | -
(reversible) | homoserine [extracellular] + isoleucine [cytosol] -> homoserine [cytosol] + isoleucine [extracellular] | several | - | SLC7A5 | -
(reversible) | alanine [extracellular] + homoserine [cytosol] -> alanine [cytosol] + homoserine [extracellular] | several | - | SLC7A5 | -
(reversible) | homoserine [extracellular] + tryptophan [cytosol] -> homoserine [cytosol] + tryptophan [extracellular] | several | - | SLC7A5 or ABCA1 | -
(reversible) | glutamine [extracellular] + homoserine [cytosol] -> glutamine [cytosol] + homoserine [extracellular] | several | - | SLC7A5 | -
(reversible) | homoserine [extracellular] + phenylalanine [cytosol] -> homoserine [cytosol] + phenylalanine [extracellular] | several | - | SLC7A5 or ABCA1 | -
(reversible) | cysteine [extracellular] + homoserine [cytosol] -> cysteine [cytosol] + homoserine [extracellular] | several | - | SLC7A5 | -
(reversible) | homoserine [extracellular] + tyrosine [cytosol] -> homoserine [cytosol] + tyrosine [extracellular] | several | - | SLC7A5 | -
(reversible) | asparagine [extracellular] + homoserine [cytosol] -> asparagine [cytosol] + homoserine [extracellular] | several | - | SLC7A5 | -
(reversible) | homoserine [extracellular] + leucine [cytosol] -> homoserine [cytosol] + leucine [extracellular] | several | - | SLC7A5 | -
HMR_5872 | leucine [extracellular] + lysine [cytosol] + Na+ [extracellular] -> leucine [cytosol] + lysine [extracellular] + Na+ [cytosol] | several | - | SLC7A6 | -
HMR_5670 | leucine [cytosol] + Na+ [extracellular] + tryptophan [extracellular] -> leucine [extracellular] + Na+ [cytosol] + tryptophan [cytosol] | several | - | SLC7A6 or SLC7A5 | -
HMR_5873 | arginine [cytosol] + leucine [extracellular] + Na+ [extracellular] -> arginine [extracellular] + leucine [cytosol] + Na+ [cytosol] | several | - | SLC7A6 or SLC3A2 | -
HMR_5685 | leucine [cytosol] + Na+ [extracellular] + phenylalanine [extracellular] -> leucine [extracellular] + Na+ [cytosol] + phenylalanine [cytosol] | several | - | SLC7A6 | -
HMR_5874 | leucine [extracellular] + Na+ [extracellular] + ornithine [cytosol] -> leucine [cytosol] + Na+ [cytosol] + ornithine [extracellular] | several | - | SLC7A6 | -
HMR_5700 | leucine [cytosol] + Na+ [extracellular] + tyrosine [extracellular] -> leucine [extracellular] + Na+ [cytosol] + tyrosine [cytosol] | several | - | SLC7A6 | -
HMR_5875 | histidine [cytosol] + leucine [extracellular] + Na+ [extracellular] -> histidine [extracellular] + leucine [cytosol] + Na+ [cytosol] | several | - | SLC7A6 | -
HMR_5746 | leucine [cytosol] + Na+ [extracellular] + proline [extracellular] -> leucine [extracellular] + Na+ [cytosol] + proline [cytosol] | several | - | SLC7A6 | -
HMR_5876 | citrulline [cytosol] + leucine [extracellular] + Na+ [extracellular] -> citrulline [extracellular] + leucine [cytosol] + Na+ [cytosol] | several | - | SLC7A6 | -
HMR_5776 | leucine [cytosol] + Na+ [extracellular] + valine [extracellular] -> leucine [extracellular] + Na+ [cytosol] + valine [cytosol] | several | - | SLC7A6 | -
HMR_9595 | chloride [extracellular] + leucine [extracellular] + 2 Na+ [extracellular] -> chloride [cytosol] + leucine [cytosol] + 2 Na+ [cytosol] | several | - | SLC6A9 or SLC6A14 | -
HMR_5791 | leucine [cytosol] + Na+ [extracellular] + threonine [extracellular] -> leucine [extracellular] + Na+ [cytosol] + threonine [cytosol] | several | - | SLC7A6 | -
Transport of Leucine by Y+Lat1 Or Y+Lat2 with Symporter of H | arginine [cytosol] + H+ [extracellular] + leucine [extracellular] -> arginine [extracellular] + H+ [cytosol] + leucine [cytosol] | several | - | SLC7A6 and SLC3A2 | -
Transport of 3, 4-Dihydroxy-L-Phenylalanine by Lat1 in Association with 4F2Hc, Across the Apical Surface of the Membranes | L-dopa [extracellular] + leucine [cytosol] -> L-dopa [cytosol] + leucine [extracellular] | several | - | SLC7A5 and SLC3A2 | -
(reversible) | leucine [extracellular] -> leucine [cytosol] | several | - | SLC7A5 or SLC36A1 or SLC7A1 or SLC43A2 | -
(reversible) | glycine [extracellular] + leucine [cytosol] -> glycine [cytosol] + leucine [extracellular] | several | - | SLC7A5 | -
(reversible) | leucine [extracellular] + serine [cytosol] -> leucine [cytosol] + serine [extracellular] | several | - | SLC7A5 | -
(reversible) | alanine [extracellular] + leucine [cytosol] -> alanine [cytosol] + leucine [extracellular] | several | - | SLC7A5 | -
(reversible) | leucine [extracellular] + methionine [cytosol] -> leucine [cytosol] + methionine [extracellular] | several | - | SLC7A5 and SLC3A2 | -
(reversible) | glutamine [extracellular] + leucine [cytosol] -> glutamine [cytosol] + leucine [extracellular] | several | - | SLC7A5 | -
(reversible) | leucine [extracellular] + tryptophan [cytosol] -> leucine [cytosol] + tryptophan [extracellular] | several | - | SLC7A5 | -
(reversible) | asparagine [extracellular] + leucine [cytosol] -> asparagine [cytosol] + leucine [extracellular] | several | - | SLC7A5 | -
(reversible) | leucine [extracellular] + phenylalanine [cytosol] -> leucine [cytosol] + phenylalanine [extracellular] | several | - | SLC7A5 or ABCA1 | -
Hydrolysis of Leucylleucine (reversible) (No1) | 2 leucine [cytosol] + 8.8146e-07 prot_P28838 [extracellular] -> H2O [cytosol] + Leucylleucine [cytosol] | several | - | LAP3 | -
Hydrolysis of Leucylleucine (No1) | H2O [cytosol] + Leucylleucine [cytosol] + 8.8146e-07 prot_P28838 [extracellular] -> 2 leucine [cytosol] | several | - | LAP3 | -
HMR_5680 | Na+ [extracellular] + phenylalanine [extracellular] + serine [cytosol] -> Na+ [cytosol] + phenylalanine [cytosol] + serine [extracellular] | several | - | SLC7A6 | -
HMR_5502 | phenylalanine [cytosol] + serine [extracellular] -> phenylalanine [extracellular] + serine [cytosol] | several | - | SLC7A5 | -
HMR_5681 | methionine [cytosol] + Na+ [extracellular] + phenylalanine [extracellular] -> methionine [extracellular] + Na+ [cytosol] + phenylalanine [cytosol] | several | - | SLC7A6 | -
HMR_5656 | methionine [extracellular] + Na+ [extracellular] + proline [cytosol] -> methionine [cytosol] + Na+ [cytosol] + proline [extracellular] | several | - | SLC7A6 or SLC7A5 | -
HMR_5635 | methionine [cytosol] + Na+ [extracellular] + serine [extracellular] -> methionine [extracellular] + Na+ [cytosol] + serine [cytosol] | several | - | SLC7A6 or SLC7A5 | -
HMR_5658 | methionine [extracellular] + Na+ [extracellular] + valine [cytosol] -> methionine [cytosol] + Na+ [cytosol] + valine [extracellular] | several | - | SLC7A6 or SLC7A5 | -
HMR_5666 | methionine [cytosol] + Na+ [extracellular] + tryptophan [extracellular] -> methionine [extracellular] + Na+ [cytosol] + tryptophan [cytosol] | several | - | SLC7A6 or SLC7A5 | -
HMR_5659 | methionine [extracellular] + Na+ [extracellular] + threonine [cytosol] -> methionine [cytosol] + Na+ [cytosol] + threonine [extracellular] | several | - | SLC7A6 or SLC7A5 | -
HMR_5696 | methionine [cytosol] + Na+ [extracellular] + tyrosine [extracellular] -> methionine [extracellular] + Na+ [cytosol] + tyrosine [cytosol] | several | - | SLC7A6 | -
HMR_5847 | lysine [cytosol] + methionine [extracellular] + Na+ [extracellular] -> lysine [extracellular] + methionine [cytosol] + Na+ [cytosol] | several | - | SLC7A6 | -
HMR_5071 | lysine [extracellular] -> lysine [cytosol] | several | - | SLC7A1 | -
HMR_5579 | lysine [cytosol] + ornithine [extracellular] -> lysine [extracellular] + ornithine [cytosol] | several | - | SLC7A6 or SLC7A5 | -
HMR_8917 | lysine [extracellular] + Na+ [extracellular] -> lysine [cytosol] + Na+ [cytosol] | several | - | SLC22A5 or SLC6A14 | -
HMR_5842 | lysine [cytosol] + Na+ [extracellular] + serine [extracellular] -> lysine [extracellular] + Na+ [cytosol] + serine [cytosol] | several | - | SLC7A6 | -
HMR_9596 | chloride [extracellular] + lysine [extracellular] + 2 Na+ [extracellular] -> chloride [cytosol] + lysine [cytosol] + 2 Na+ [cytosol] | several | - | SLC6A9 or SLC6A14 | -
HMR_5852 | lysine [cytosol] + Na+ [extracellular] + tryptophan [extracellular] -> lysine [extracellular] + Na+ [cytosol] + tryptophan [cytosol] | several | - | SLC7A6 | -
(reversible) | lysine [extracellular] + ornithine [cytosol] -> lysine [cytosol] + ornithine [extracellular] | several | - | SLC7A6 or SLC7A5 | -
HMR_5857 | lysine [cytosol] + Na+ [extracellular] + phenylalanine [extracellular] -> lysine [extracellular] + Na+ [cytosol] + phenylalanine [cytosol] | several | - | SLC7A6 | -
HMR_5523 | phenylalanine [cytosol] + tryptophan [extracellular] -> phenylalanine [extracellular] + tryptophan [cytosol] | several | - | SLC7A5 | -
HMR_5682 | Na+ [extracellular] + phenylalanine [extracellular] + tryptophan [cytosol] -> Na+ [cytosol] + phenylalanine [cytosol] + tryptophan [extracellular] | several | - | SLC7A6 | -
HMR_5533 | phenylalanine [cytosol] + tyrosine [extracellular] -> phenylalanine [extracellular] + tyrosine [cytosol] | several | - | SLC7A5 or ABCA1 | -
HMR_5683 | Na+ [extracellular] + phenylalanine [extracellular] + tyrosine [cytosol] -> Na+ [cytosol] + phenylalanine [cytosol] + tyrosine [extracellular] | several | - | SLC7A6 | -
HMR_5536 | phenylalanine [cytosol] + proline [extracellular] -> phenylalanine [extracellular] + proline [cytosol] | several | - | SLC7A5 or ABCA1 | -
HMR_5686 | Na+ [extracellular] + phenylalanine [extracellular] + proline [cytosol] -> Na+ [cytosol] + phenylalanine [cytosol] + proline [extracellular] | several | - | SLC7A6 | -
HMR_5538 | phenylalanine [cytosol] + valine [extracellular] -> phenylalanine [extracellular] + valine [cytosol] | several | - | SLC7A5 or ABCA1 | -
HMR_5688 | Na+ [extracellular] + phenylalanine [extracellular] + valine [cytosol] -> Na+ [cytosol] + phenylalanine [cytosol] + valine [extracellular] | several | - | SLC7A6 | -
HMR_5539 | phenylalanine [cytosol] + threonine [extracellular] -> phenylalanine [extracellular] + threonine [cytosol] | several | - | SLC7A5 or ABCA1 | -
HMR_5689 | Na+ [extracellular] + phenylalanine [extracellular] + threonine [cytosol] -> Na+ [cytosol] + phenylalanine [cytosol] + threonine [extracellular] | several | - | SLC7A6 | -
HMR_5637 | Na+ [extracellular] + phenylalanine [cytosol] + serine [extracellular] -> Na+ [cytosol] + phenylalanine [extracellular] + serine [cytosol] | several | - | SLC7A6 or SLC7A5 | -
HMR_5858 | arginine [cytosol] + Na+ [extracellular] + phenylalanine [extracellular] -> arginine [extracellular] + Na+ [cytosol] + phenylalanine [cytosol] | several | - | SLC7A6 | -
HMR_5667 | Na+ [extracellular] + phenylalanine [cytosol] + tryptophan [extracellular] -> Na+ [cytosol] + phenylalanine [extracellular] + tryptophan [cytosol] | several | - | SLC7A6 or SLC7A5 | -
HMR_5859 | Na+ [extracellular] + ornithine [cytosol] + phenylalanine [extracellular] -> Na+ [cytosol] + ornithine [extracellular] + phenylalanine [cytosol] | several | - | SLC7A6 | -
HMR_5094 | ornithine [extracellular] -> ornithine [cytosol] | several | - | SLC7A1 | -
HMR_5844 | Na+ [extracellular] + ornithine [cytosol] + serine [extracellular] -> Na+ [cytosol] + ornithine [extracellular] + serine [cytosol] | several | - | SLC7A6 | -
HMR_5508 | serine [cytosol] + valine [extracellular] -> serine [extracellular] + valine [cytosol] | several | - | SLC7A5 | -
HMR_5636 | Na+ [extracellular] + serine [extracellular] + tryptophan [cytosol] -> Na+ [cytosol] + serine [cytosol] + tryptophan [extracellular] | several | - | SLC7A6 or SLC7A5 | -
HMR_5509 | serine [cytosol] + threonine [extracellular] -> serine [extracellular] + threonine [cytosol] | several | - | SLC7A5 | -
HMR_5638 | Na+ [extracellular] + serine [extracellular] + tyrosine [cytosol] -> Na+ [cytosol] + serine [cytosol] + tyrosine [extracellular] | several | - | SLC7A6 or SLC7A5 | -
HMR_5665 | Na+ [extracellular] + serine [cytosol] + tryptophan [extracellular] -> Na+ [cytosol] + serine [extracellular] + tryptophan [cytosol] | several | - | SLC7A6 or SLC7A5 | -
HMR_5641 | Na+ [extracellular] + proline [cytosol] + serine [extracellular] -> Na+ [cytosol] + proline [extracellular] + serine [cytosol] | several | - | SLC7A6 or SLC7A5 | -
HMR_5740 | Na+ [extracellular] + proline [extracellular] + serine [cytosol] -> Na+ [cytosol] + proline [cytosol] + serine [extracellular] | several | - | SLC7A6 | -
HMR_5527 | proline [cytosol] + tryptophan [extracellular] -> proline [extracellular] + tryptophan [cytosol] | several | - | SLC7A5 or ABCA1 | -
HMR_5741 | methionine [cytosol] + Na+ [extracellular] + proline [extracellular] -> methionine [extracellular] + Na+ [cytosol] + proline [cytosol] | several | - | SLC7A6 | -
HMR_5848 | arginine [cytosol] + methionine [extracellular] + Na+ [extracellular] -> arginine [extracellular] + methionine [cytosol] + Na+ [cytosol] | several | - | SLC7A6 | -
HMR_5771 | methionine [cytosol] + Na+ [extracellular] + valine [extracellular] -> methionine [extracellular] + Na+ [cytosol] + valine [cytosol] | several | - | SLC7A6 | -
HMR_5849 | methionine [extracellular] + Na+ [extracellular] + ornithine [cytosol] -> methionine [cytosol] + Na+ [cytosol] + ornithine [extracellular] | several | - | SLC7A6 | -
HMR_5786 | methionine [cytosol] + Na+ [extracellular] + threonine [extracellular] -> methionine [extracellular] + Na+ [cytosol] + threonine [cytosol] | several | - | SLC7A6 | -
HMR_5851 | citrulline [cytosol] + methionine [extracellular] + Na+ [extracellular] -> citrulline [extracellular] + methionine [cytosol] + Na+ [cytosol] | several | - | SLC7A6 | -
(reversible) | glycine [extracellular] + methionine [cytosol] -> glycine [cytosol] + methionine [extracellular] | several | - | SLC7A5 | -
HMR_9597 | chloride [extracellular] + methionine [extracellular] + 2 Na+ [extracellular] -> chloride [cytosol] + methionine [cytosol] + 2 Na+ [cytosol] | several | - | SLC6A9 or SLC6A14 | -
(reversible) | alanine [extracellular] + methionine [cytosol] -> alanine [cytosol] + methionine [extracellular] | several | - | SLC7A5 | -
Transport of Methionine by Y+Lat1 Or Y+Lat2 with Symporter of H | arginine [cytosol] + H+ [extracellular] + methionine [extracellular] -> arginine [extracellular] + H+ [cytosol] + methionine [cytosol] | several | - | SLC7A6 and SLC3A2 | -
(reversible) | methionine [extracellular] + serine [cytosol] -> methionine [cytosol] + serine [extracellular] | several | - | SLC7A5 | -
HMR_5643 | Na+ [extracellular] + serine [extracellular] + valine [cytosol] -> Na+ [cytosol] + serine [cytosol] + valine [extracellular] | several | - | SLC7A6 or SLC7A5 | -
HMR_5695 | Na+ [extracellular] + serine [cytosol] + tyrosine [extracellular] -> Na+ [cytosol] + serine [extracellular] + tyrosine [cytosol] | several | - | SLC7A6 | -
HMR_5644 | Na+ [extracellular] + serine [extracellular] + threonine [cytosol] -> Na+ [cytosol] + serine [cytosol] + threonine [extracellular] | several | - | SLC7A6 or SLC1A5 or SLC1A4 | -
HMR_5770 | Na+ [extracellular] + serine [cytosol] + valine [extracellular] -> Na+ [cytosol] + serine [extracellular] + valine [cytosol] | several | - | SLC7A6 | -
HMR_5846 | citrulline [cytosol] + Na+ [extracellular] + serine [extracellular] -> citrulline [extracellular] + Na+ [cytosol] + serine [cytosol] | several | - | SLC7A6 | -
HMR_5785 | Na+ [extracellular] + serine [cytosol] + threonine [extracellular] -> Na+ [cytosol] + serine [extracellular] + threonine [cytosol] | several | - | SLC7A6 or SLC1A5 or SLC1A4 | -
HMR_6374 | H+ [extracellular] + serine [extracellular] -> H+ [cytosol] + serine [cytosol] | several | - | SLC36A1 or SLC36A4 | -
(reversible) | glycine [extracellular] + serine [cytosol] -> glycine [cytosol] + serine [extracellular] | several | - | SLC7A5 or SLC3A2 | -
HMR_6375 | Na+ [extracellular] + serine [extracellular] -> Na+ [cytosol] + serine [cytosol] | several | - | SLC38A1 or SLC38A2 or SLC6A14 | -
(reversible) | alanine [extracellular] + serine [cytosol] -> alanine [cytosol] + serine [extracellular] | several | - | SLC7A5 | -
HMR_6381 | H+ [cytosol] + Na+ [extracellular] + serine [extracellular] -> H+ [extracellular] + Na+ [cytosol] + serine [cytosol] | several | - | SLC38A5 or SLC38A1 or SLC38A2 or SLC6A14 | -
(reversible) | phenylalanine [extracellular] + serine [cytosol] -> phenylalanine [cytosol] + serine [extracellular] | several | - | SLC7A5 | -
HMR_5698 | Na+ [extracellular] + phenylalanine [cytosol] + tyrosine [extracellular] -> Na+ [cytosol] + phenylalanine [extracellular] + tyrosine [cytosol] | several | - | SLC7A6 | -
HMR_5861 | citrulline [cytosol] + Na+ [extracellular] + phenylalanine [extracellular] -> citrulline [extracellular] + Na+ [cytosol] + phenylalanine [cytosol] | several | - | SLC7A6 | -
HMR_5743 | Na+ [extracellular] + phenylalanine [cytosol] + proline [extracellular] -> Na+ [cytosol] + phenylalanine [extracellular] + proline [cytosol] | several | - | SLC7A6 | -
Transport of Phenylalanine by Y+Lat1 Or Y+Lat2 with Symport of H | arginine [cytosol] + H+ [extracellular] + phenylalanine [extracellular] -> arginine [extracellular] + H+ [cytosol] + phenylalanine [cytosol] | several | - | SLC7A6 and SLC3A2 | -
HMR_5773 | Na+ [extracellular] + phenylalanine [cytosol] + valine [extracellular] -> Na+ [cytosol] + phenylalanine [extracellular] + valine [cytosol] | several | - | SLC7A6 | -
(reversible) | phenylalanine [extracellular] -> phenylalanine [cytosol] | several | - | SLC7A5 or SLC36A1 or SLC7A1 or SLC43A2 | -
HMR_5788 | Na+ [extracellular] + phenylalanine [cytosol] + threonine [extracellular] -> Na+ [cytosol] + phenylalanine [extracellular] + threonine [cytosol] | several | - | SLC7A6 | -
(reversible) | phenylalanine [extracellular] + tryptophan [cytosol] -> phenylalanine [cytosol] + tryptophan [extracellular] | several | - | SLC7A5 | -
(reversible) | glycine [extracellular] + phenylalanine [cytosol] -> glycine [cytosol] + phenylalanine [extracellular] | several | - | SLC7A5 | -
(reversible) | phenylalanine [extracellular] + tyrosine [cytosol] -> phenylalanine [cytosol] + tyrosine [extracellular] | several | - | SLC7A5 or ABCA1 | -
(reversible) | alanine [extracellular] + phenylalanine [cytosol] -> alanine [cytosol] + phenylalanine [extracellular] | several | - | SLC7A5 | -
(reversible) | phenylalanine [extracellular] + proline [cytosol] -> phenylalanine [cytosol] + proline [extracellular] | several | - | SLC7A5 or ABCA1 | -
(reversible) | glutamine [extracellular] + phenylalanine [cytosol] -> glutamine [cytosol] + phenylalanine [extracellular] | several | - | SLC7A5 | -
(reversible) | phenylalanine [extracellular] + valine [cytosol] -> phenylalanine [cytosol] + valine [extracellular] | several | - | SLC7A5 or ABCA1 | -
(reversible) | methionine [extracellular] + phenylalanine [cytosol] -> methionine [cytosol] + phenylalanine [extracellular] | several | - | SLC7A5 | -
(reversible) | phenylalanine [extracellular] + threonine [cytosol] -> phenylalanine [cytosol] + threonine [extracellular] | several | - | SLC7A5 or ABCA1 | -
(reversible) | cysteine [extracellular] + phenylalanine [cytosol] -> cysteine [cytosol] + phenylalanine [extracellular] | several | - | SLC7A5 or ABCA1 | -
HMR_5091 | threonine [extracellular] -> threonine [cytosol] | several | - | SLC7A5 or SLC36A1 or SLC7A1 or SLC43A2 | -
HMR_5530 | threonine [cytosol] + tryptophan [extracellular] -> threonine [extracellular] + tryptophan [cytosol] | several | - | SLC7A5 or ABCA1 | -
HMR_5326 | Na+ [extracellular] + threonine [extracellular] -> Na+ [cytosol] + threonine [cytosol] | several | - | SLC38A1 or SLC38A2 or SLC6A14 | -
HMR_5547 | threonine [cytosol] + tyrosine [extracellular] -> threonine [extracellular] + tyrosine [cytosol] | several | - | SLC7A5 or SLC4A5 | -
HMR_5565 | proline [cytosol] + threonine [extracellular] -> proline [extracellular] + threonine [cytosol] | several | - | SLC7A5 | -
HMR_5742 | Na+ [extracellular] + proline [extracellular] + tryptophan [cytosol] -> Na+ [cytosol] + proline [cytosol] + tryptophan [extracellular] | several | - | SLC7A6 | -
HMR_5544 | proline [cytosol] + tyrosine [extracellular] -> proline [extracellular] + tyrosine [cytosol] | several | - | SLC7A5 | -
HMR_5744 | Na+ [extracellular] + proline [extracellular] + tyrosine [cytosol] -> Na+ [cytosol] + proline [cytosol] + tyrosine [extracellular] | several | - | SLC7A6 | -
HMR_5564 | proline [cytosol] + valine [extracellular] -> proline [extracellular] + valine [cytosol] | several | - | SLC7A5 | -
HMR_5748 | Na+ [extracellular] + proline [extracellular] + valine [cytosol] -> Na+ [cytosol] + proline [cytosol] + valine [extracellular] | several | - | SLC7A6 | -
HMR_5671 | Na+ [extracellular] + proline [cytosol] + tryptophan [extracellular] -> Na+ [cytosol] + proline [extracellular] + tryptophan [cytosol] | several | - | SLC7A6 or SLC7A5 | -
HMR_5749 | Na+ [extracellular] + proline [extracellular] + threonine [cytosol] -> Na+ [cytosol] + proline [cytosol] + threonine [extracellular] | several | - | SLC7A6 | -
HMR_5701 | Na+ [extracellular] + proline [cytosol] + tyrosine [extracellular] -> Na+ [cytosol] + proline [extracellular] + tyrosine [cytosol] | several | - | SLC7A6 | -
HMR_5877 | lysine [cytosol] + Na+ [extracellular] + proline [extracellular] -> lysine [extracellular] + Na+ [cytosol] + proline [cytosol] | several | - | SLC7A6 | -
HMR_5777 | Na+ [extracellular] + proline [cytosol] + valine [extracellular] -> Na+ [cytosol] + proline [extracellular] + valine [cytosol] | several | - | SLC7A6 | -
HMR_5878 | arginine [cytosol] + Na+ [extracellular] + proline [extracellular] -> arginine [extracellular] + Na+ [cytosol] + proline [cytosol] | several | - | SLC7A6 | -
HMR_5792 | Na+ [extracellular] + proline [cytosol] + threonine [extracellular] -> Na+ [cytosol] + proline [extracellular] + threonine [cytosol] | several | - | SLC7A6 | -
HMR_5879 | Na+ [extracellular] + ornithine [cytosol] + proline [extracellular] -> Na+ [cytosol] + ornithine [extracellular] + proline [cytosol] | several | - | SLC7A6 | -
Aspartate Intake by System Asct-1 Transporter | aspartate [extracellular] + Na+ [extracellular] + proline [cytosol] -> aspartate [cytosol] + Na+ [cytosol] + proline [extracellular] | several | - | SLC1A4 | -
HMR_5880 | histidine [cytosol] + Na+ [extracellular] + proline [extracellular] -> histidine [extracellular] + Na+ [cytosol] + proline [cytosol] | several | - | SLC7A6 | -
Glutamate Intake by System Asct-1 Transporter | glutamate [extracellular] + Na+ [extracellular] + proline [cytosol] -> glutamate [cytosol] + Na+ [cytosol] + proline [extracellular] | several | - | SLC1A4 | -
HMR_4931 | cystine [extracellular] + glutamate [cytosol] -> cystine [cytosol] + glutamate [extracellular] | several | - | SLC7A11 and SLC3A2 | -
HMR_4932 | glutamate [extracellular] + H+ [extracellular] + K+ [cytosol] + 3 Na+ [extracellular] -> glutamate [cytosol] + H+ [cytosol] + K+ [extracellular] + 3 Na+ [cytosol] | several | - | SLC1A3 or SLC1A1 | -
HMR_5122 | glutamate [cytosol] + H+ [cytosol] -> glutamate [mitochondria] + H+ [mitochondria] | several | - | SLC25A22 or SLC25A18 | -
HMR_5330 | glutamate [extracellular] + Na+ [extracellular] -> glutamate [cytosol] + Na+ [cytosol] | several | - | SLC1A3 or SLC1A1 or SLC25A20 | -
HMR_5881 | citrulline [cytosol] + Na+ [extracellular] + proline [extracellular] -> citrulline [extracellular] + Na+ [cytosol] + proline [cytosol] | several | - | SLC7A6 | -
(reversible) | glycine [extracellular] + proline [cytosol] -> glycine [cytosol] + proline [extracellular] | several | - | SLC7A5 | -
HMR_6373 | H+ [extracellular] + proline [extracellular] -> H+ [cytosol] + proline [cytosol] | several | - | SLC36A1 or SLC36A4 | -
(reversible) | alanine [extracellular] + proline [cytosol] -> alanine [cytosol] + proline [extracellular] | several | - | SLC7A5 | -
(reversible) | proline [extracellular] + serine [cytosol] -> proline [cytosol] + serine [extracellular] | several | - | SLC7A5 | -
(reversible) | glutamine [extracellular] + proline [cytosol] -> glutamine [cytosol] + proline [extracellular] | several | - | SLC7A5 | -
(reversible) | proline [extracellular] + tryptophan [cytosol] -> proline [cytosol] + tryptophan [extracellular] | several | - | SLC7A5 or ABCA1 | -
(reversible) | methionine [extracellular] + proline [cytosol] -> methionine [cytosol] + proline [extracellular] | several | - | SLC7A5 | -
(reversible) | proline [extracellular] + tyrosine [cytosol] -> proline [cytosol] + tyrosine [extracellular] | several | - | SLC7A5 | -
(reversible) | cysteine [extracellular] + proline [cytosol] -> cysteine [cytosol] + proline [extracellular] | several | - | SLC7A5 | -
(reversible) | proline [extracellular] + valine [cytosol] -> proline [cytosol] + valine [extracellular] | several | - | SLC7A5 | -
(reversible) | leucine [extracellular] + proline [cytosol] -> leucine [cytosol] + proline [extracellular] | several | - | SLC7A5 | -
(reversible) | proline [extracellular] + threonine [cytosol] -> proline [cytosol] + threonine [extracellular] | several | - | SLC7A5 | -
(reversible) | asparagine [extracellular] + proline [cytosol] -> asparagine [cytosol] + proline [extracellular] | several | - | SLC7A5 | -
(reversible) | homoserine [extracellular] + proline [cytosol] -> homoserine [cytosol] + proline [extracellular] | several | - | SLC7A5 | -
Transport of L-Proline   via Proton Symport, Reversible, Lysosomal (reversible) | H+ [cytosol] + proline [cytosol] -> H+ [lysosome] + proline [lysosome] | several | 1.14.11.2 | SLC36A1 | -
HMR_5059 | proline [lysosome] -> proline [cytosol] | several | - | SLC36A1 | -
Transport of L-Proline   via Proton Symport, Reversible, Lysosomal | H+ [lysosome] + proline [lysosome] -> H+ [cytosol] + proline [cytosol] | several | 1.14.11.2 | SLC36A1 | -
HMR_5787 | Na+ [extracellular] + threonine [extracellular] + tryptophan [cytosol] -> Na+ [cytosol] + threonine [cytosol] + tryptophan [extracellular] | several | - | SLC7A6 | -
HMR_5572 | threonine [cytosol] + valine [extracellular] -> threonine [extracellular] + valine [cytosol] | several | - | SLC7A5 | -
HMR_5789 | Na+ [extracellular] + threonine [extracellular] + tyrosine [cytosol] -> Na+ [cytosol] + threonine [cytosol] + tyrosine [extracellular] | several | - | SLC7A6 | -
HMR_5674 | Na+ [extracellular] + threonine [cytosol] + tryptophan [extracellular] -> Na+ [cytosol] + threonine [extracellular] + tryptophan [cytosol] | several | - | SLC7A6 or SLC7A5 | -
HMR_5794 | Na+ [extracellular] + threonine [extracellular] + valine [cytosol] -> Na+ [cytosol] + threonine [cytosol] + valine [extracellular] | several | - | SLC7A6 | -
HMR_5704 | Na+ [extracellular] + threonine [cytosol] + tyrosine [extracellular] -> Na+ [cytosol] + threonine [extracellular] + tyrosine [cytosol] | several | - | SLC7A6 | -
HMR_5892 | lysine [cytosol] + Na+ [extracellular] + threonine [extracellular] -> lysine [extracellular] + Na+ [cytosol] + threonine [cytosol] | several | - | SLC7A6 | -
HMR_5779 | Na+ [extracellular] + threonine [cytosol] + valine [extracellular] -> Na+ [cytosol] + threonine [extracellular] + valine [cytosol] | several | - | SLC7A6 | -